Draft network from reut: Propanoate metabolism
Organism: Ralstonia pseudosolanacearum GMI1000
19 reactions and 34 genes.

1. 1-aminocyclopropane-1-carboxylate deaminase, EC 3.5.99.7
   acpc + H2O <-> Ammonium + obut  (cytosol)
   Genes: RSp0646

2. 2-Oxobutanoate formate lyase, EC 2.3.1.54
   Coenzyme A + obut -> Propanoyl-CoA + formate  (cytosol)

3. 2-methylcitrate synthase, EC 2.3.3.5
   Propanoyl-CoA + oaa + H2O <-> Coenzyme A + 2-Methylcitrate + H+  (cytosol)
   Genes: (RSp0121) or (no_ortholog)

4. 2-methylcitrate dehydratase, EC 4.2.1.79
   2-Methylcitrate -> H2O + maco  (cytosol)
   Genes: (RSc2002) or (no_ortholog) or (no_ortholog) or (no_ortholog)

5. 2-methylisocitrate dehydratase, EC 4.2.1.99
   maco + H2O <-> Methylisocitrate  (cytosol)
   Genes: RSp0120

6. methylisocitrate lyase, EC 4.1.3.30
   Methylisocitrate <-> pyr + succ  (cytosol)
   Genes: RSc2000

7. propionyl-CoA carboxylase, EC 6.4.1.3
   ATP C10H12N5O13P3 + hco3 + Propanoyl-CoA -> (S)-Methylmalonyl-CoA + H+ + Phosphate + ADP C10H12N5O10P2  (cytosol)
   Genes: (no_ortholog) or (RSc0269) or (no_ortholog)

8. propionate CoAtransferase, EC 2.8.3.1
   lactcoa + ppa <-> Propanoyl-CoA + llac  (cytosol)
   Genes: RSc0471

9. acetyl-CoA synthetase, EC 6.2.1.1
   AMP C10H12N5O7P + Propanoyl-CoA + H+ <-> Coenzyme A + ppald  (cytosol)
   Genes: (no_ortholog) or (no_ortholog) or (no_ortholog) or (RSc1952) or (RSp1265) or (no_ortholog) or (no_ortholog)

10. acetyl-CoA synthetase, EC 6.2.1.1
   Diphosphate + ppald <-> ppa + ATP C10H12N5O13P3  (cytosol)
   Genes: (no_ortholog) or (no_ortholog) or (no_ortholog) or (RSc1952) or (RSp1265) or (no_ortholog) or (no_ortholog)

11. propionyl-CoA synthetase, EC 6.2.1.17
   ppald + Diphosphate <-> ATP C10H12N5O13P3 + ppa  (cytosol)
   Genes: RSc1518

12. propionyl-CoA synthetase, EC 6.2.1.17
   H+ + AMP C10H12N5O7P + Propanoyl-CoA <-> ppald + Coenzyme A  (cytosol)
   Genes: RSc1518

13. acyl-CoA dehydrogenase, EC 1.3.99.3
   Propanoyl-CoA + Flavin adenine dinucleotide oxidized + H+ <-> Flavin adenine dinucleotide reduced + ppecoa  (cytosol)
   Genes: (no_ortholog) or (no_ortholog) or (no_ortholog) or (no_ortholog) or (no_ortholog) or (no_ortholog) or (no_ortholog) or (no_ortholog) or (no_ortholog) or (no_ortholog) or (no_ortholog) or (no_ortholog) or (no_ortholog) or (no_ortholog) or (no_ortholog) or (no_ortholog) or (no_ortholog) or (no_ortholog) or (no_ortholog) or (RSp0036) or (RSc0925) or (no_ortholog) or (no_ortholog) or (no_ortholog) or (RSc1762) or (no_ortholog) or (no_ortholog) or (RSc0473) or (no_ortholog) or (no_ortholog) or (RSc2045) or (no_ortholog) or (no_ortholog) or (no_ortholog) or (no_ortholog) or (no_ortholog) or (RSc2044) or (no_ortholog) or (RSp0652) or (no_ortholog) or (no_ortholog) or (no_ortholog) or (no_ortholog) or (no_ortholog) or (no_ortholog)

14. enoyl-CoA hydratase, EC 4.2.1.17
   3-Hydroxypropionyl-CoA <-> ppecoa + H2O  (cytosol)
   Genes: (no_ortholog) or (RSc2873) or (no_ortholog) or (no_ortholog) or (no_ortholog) or (RSc2014) or (no_ortholog) or (RSp0647) or (no_ortholog) or (no_ortholog) or (no_ortholog) or (no_ortholog) or (no_ortholog) or (no_ortholog) or (no_ortholog) or (no_ortholog) or (RSc0267) or (RSc0304) or (no_ortholog) or (no_ortholog) or (no_ortholog) or (no_ortholog) or (no_ortholog) or (RSc0474) or (no_ortholog) or (no_ortholog) or (no_ortholog) or (no_ortholog) or (no_ortholog) or (no_ortholog) or (no_ortholog) or (no_ortholog) or (no_ortholog) or (no_ortholog) or (no_ortholog) or (no_ortholog) or (no_ortholog) or (no_ortholog) or (no_ortholog) or (no_ortholog) or (no_ortholog) or (no_ortholog) or (no_ortholog) or (no_ortholog) or (no_ortholog) or (RSc0476) or (no_ortholog)

15. unclear reaction
   H2O + Malonyl CoA C24H33N7O19P3S + Nicotinamide adenine dinucleotide phosphate <-> Nicotinamide adenine dinucleotide phosphate - reduced + O2 + 3oppcoa  (cytosol)

16. unclear reaction
   Nicotinamide adenine dinucleotide phosphate - reduced + H+ + 3oppcoa <-> 3-Hydroxypropionyl-CoA + Nicotinamide adenine dinucleotide phosphate  (cytosol)

17. 3-hydroxyisobutyryl-CoA hydrolase, EC 6.2.1.-
   3-Hydroxypropionyl-CoA + ADP C10H12N5O10P2 + Phosphate <-> Coenzyme A + ATP C10H12N5O13P3 + 3hpp  (cytosol)
   Genes: (no_ortholog) or (no_ortholog) or (no_ortholog) or (no_ortholog) or (RSc0780) or (no_ortholog) or (no_ortholog) or (no_ortholog) or (no_ortholog) or (no_ortholog) or (no_ortholog) or (no_ortholog) or (RSc1749) or (no_ortholog) or (no_ortholog) or (no_ortholog) or (no_ortholog) or (RSc0432) or (no_ortholog)

18. methylmalonate-semialdehyde dehydrogenase, EC 1.2.1.27
   Nicotinamide adenine dinucleotide + mmsa + Coenzyme A -> CO2 + Propanoyl-CoA + Nicotinamide adenine dinucleotide - reduced  (cytosol)
   Genes: (RSp0650) or (no_ortholog) or (RSp1055)

19. aldehyde dehydrogenase (NAD+), EC 1.2.1.3
   Nicotinamide adenine dinucleotide + 2p1a + H2O -> 2 H+ + Nicotinamide adenine dinucleotide - reduced + ppn  (cytosol)
   Genes: (no_ortholog) or (no_ortholog) or (no_ortholog) or (RSc2350) or (RSp0226) or (no_ortholog) or (RSp0827) or (no_ortholog) or (no_ortholog) or (no_ortholog) or (no_ortholog) or (no_ortholog) or (no_ortholog) or (RSc3128)